Nitrogen metabolism in Escherichia coli (genome 562.46200)
Subsystem of BiGGr 562_46200, a genome-scale metabolic model of Escherichia coli (genome 562.46200). It holds 14 reactions and 12 genes.
The model file names no subsystems; reactions are grouped by the subsystem or pathway that their identifiers have in BiGG, VMH, KEGG or MetaCyc, so a group may be only a fragment of its pathway.

1. HCO3 equilibration reaction (H2CO3D)
   CO2 + H2O <-> hydron + hydrogencarbonate  (cytosol)
   Genes: AFEMPKIA_03625 or AFEMPKIA_03333

2. Cyanate aminohydrolase (CYNTAH), EC 4.2.1.104
   cyanate + 3 hydron + hydrogencarbonate -> 2 CO2 + ammonium  (cytosol)
   Genes: AFEMPKIA_03332

3. Ureidoglycolate hydrolase (UGLYCH), EC 3.5.1.116, 3.5.3.19
   H2O + 2 hydron + (-)-ureidoglycolate -> CO2 + glyoxylate + 2 ammonium  (cytosol)
   Genes: AFEMPKIA_03182

4. Carbamate kinase (CBMKr), EC 2.7.2.2
   ATP(4-) + CO2 + ammonium <-> ADP(3-) + carbamoyl phosphate(2-) + 2 hydron  (cytosol)
   Genes: AFEMPKIA_03167

5. NADH:flavorubredoxin oxidoreductase (NHFRBO), EC 1.7.1.14
   hydron + NADH(2-) + 2 nitric oxide -> H2O + dinitrogen oxide + NAD(1-)  (cytosol)
   Genes: AFEMPKIA_01110 and AFEMPKIA_01111

6. Allantoate amidinohydrolase (ALLTAMH2)
   allantoate + H2O + 2 hydron -> CO2 + ammonium + (S)-2-ureidoglycine zwitterion  (cytosol)
   Genes: AFEMPKIA_03172

7. ureidoglycine aminohydrolase (UGCIAMH)
   H2O + (S)-2-ureidoglycine zwitterion -> ammonium + (-)-ureidoglycolate  (cytosol)
   Genes: AFEMPKIA_03173

8. allantoinase (ALLTN), EC 3.5.2.5
   1-(5-hydroxy-2-oxo-2,3-dihydroimidazol-4-yl)urea + H2O -> allantoate + hydron  (cytosol)
   Genes: AFEMPKIA_03176

9. nitric oxide dioxygenase (NODOy), EC 1.14.12.17
   NADPH(4-) + 2 nitric oxide + 2 dioxygen -> hydron + NADP(3-) + 2 nitrate  (cytosol)
   Genes: AFEMPKIA_01234

10. nitric oxide dioxygenase (NODOx), EC 1.14.12.17
   NADH(2-) + 2 nitric oxide + 2 dioxygen -> hydron + NAD(1-) + 2 nitrate  (cytosol)
   Genes: AFEMPKIA_01234

11. 4-(2-Aminoethyl)-1,2-benzenediol:oxygen oxidoreductase(deaminating)(flavin-containing) (42A12BOOXpp), EC 1.4.3.21, 1.4.3.4, 1.4.9.2
   dopaminium(1+) + H2O + dioxygen -> 3,4-dihydroxyphenylacetaldehyde + hydrogen peroxide + ammonium  (periplasm)
   Genes: AFEMPKIA_02374

12. Tyramine:oxygen oxidoreductase(deaminating)(flavin-containing) (periplasm) (TYROXDApp), EC 1.4.3.21, 1.4.3.22, 1.4.3.4
   H2O + dioxygen + tyraminium -> (4-hydroxyphenyl)acetaldehyde + hydrogen peroxide + ammonium  (periplasm)
   Genes: AFEMPKIA_02374

13. Phenethylamine oxidase (PEAMNOpp), EC 1.4.3.21, 1.4.3.22, 1.4.3.4
   H2O + dioxygen + 2-phenylethanaminium -> hydrogen peroxide + ammonium + phenylacetaldehyde  (periplasm)
   Genes: AFEMPKIA_02374

14. oxamate transcarbamoylase (OXAMTC), EC 2.1.3.5
   oxalurate + phosphate -> carbamoyl phosphate(2-) + oxamate  (cytosol)

Genes: AFEMPKIA_03625, AFEMPKIA_03333, AFEMPKIA_03176, AFEMPKIA_03332, AFEMPKIA_03182, AFEMPKIA_03167, AFEMPKIA_01234, AFEMPKIA_01110, AFEMPKIA_01111, AFEMPKIA_02374, AFEMPKIA_03172, AFEMPKIA_03173